Escherichia coli UTI89 UPEC (Bhagyasri20/ScRNA_seq): COA SYNTHESIS
Organism: Escherichia coli UTI89
3 reactions and 3 genes.
The model file names no subsystems; reactions are grouped by the subsystem or pathway that their identifiers have in BiGG, VMH, KEGG or MetaCyc, so a group may be only a fragment of its pathway.

reaction | equation | compartment | EC | gene rule | PMID
r0578: ATP:Pantothenate 4-Phosphotransferase | ATP-energy + Pantetheine <-> ADP + H+ + Pantetheine 4-phosphate | cytosol | - | 364106.8.3729_7.peg | -
PTPAT: Phosphopantetheine Adenylyltransferase (Ec 2.7.7.3) | ATP-energy + H+ + Pantetheine 4-phosphate -> Dephospho-CoA + Diphosphate | cytosol | - | 364106.8.4085_15.peg | -
r0671: (R)-4-Phosphopantothenate:L-Cysteine Ligase Ec:6.3.2.5 | D-4-Phosphopantothenate + CTP + L-cysteine -> N-((R)-4-Phosphopantothenoyl)-L-cysteine + CMP + Diphosphate | cytosol | - | 364106.8.4090.peg | -